ROS detoxification in Paenibacillus alvei DSM 29
Subsystem of AGORA 1.03 Paenibacillus alvei DSM 29, a genome-scale metabolic model of Paenibacillus alvei DSM 29. It holds 3 reactions and 9 genes.

reaction | equation | compartment | EC | gene rule | PMID
Superoxide Dismutase | 2 H+ + 2 superoxide → Hydrogen peroxide + O2 | cytosol | 1.15.1.1 | g.25496.CDS.610 or g.25496.CDS.259 or g.25496.CDS.4391 | -
hydrogen peroxide reductase (thioredoxin) | Hydrogen peroxide + Reduced thioredoxin → 2 H2O + Oxidized thioredoxin | cytosol | 1.11.1.15, 1.11.1.16 | g.25496.CDS.5870 or g.25496.CDS.5051 or g.25496.CDS.4190 or g.25496.CDS.5830 | -
Hydrogen-Peroxide:Hydrogen-Peroxide Oxidoreductase Ec:1.11.1.6 | 2 Hydrogen peroxide → 2 H2O + O2 | cytosol | - | (g.25496.CDS.416 or g.25496.CDS.5556) or (g.25496.CDS.416 or g.25496.CDS.5556) | -